One subsystem of AGORA2 Escherichia coli DEC5E, a genome-scale metabolic model of Escherichia coli DEC5E, version 2.01: 184 reactions and 3 genes.

- 1-hydroxy S-ibuprofen-glucuronide + H2O => 1-hydroxy S-ibuprofen + D-glucuronate + H+ in the cytosol. 1-hydroxy S-ibuprofen beta-glucuronidase, encoded by 868159.3.1790_56.peg.
- 1-OH-midazolam-glucuronide + H2O => 1-OH-midazolam + D-glucuronate in the cytosol. 1-OH-midazolam-glucuronide beta-glucuronidase, encoded by 868159.3.1790_56.peg.
- 2-hydroxy-atorvastatin-acyl-glucuronide + H2O => 2-hydroxy-atorvastatin-acid / ortho-hydroxy-atorvastatin acid + D-glucuronate + H+ in the cytosol. 2-hydroxy-atorvastatin-acyl-glucuronide beta-glucuronidase, encoded by 868159.3.1790_56.peg.
- 2-hydroxy-atorvastatin-lactone-glucuronide + H2O => 2-hydroxy-atorvastatin-lactone / ortho-hydroxy-atorvastatin lactone + D-glucuronate in the cytosol. 2-hydroxy-atorvastatin-lactone-glucuronide beta-glucuronidase, encoded by 868159.3.1790_56.peg.
- 2-hydroxy S-ibuprofen-glucuronide + H2O => 2-hydroxy-S-ibuprofen + D-glucuronate + H+ in the cytosol. 2-hydroxy-S-ibuprofen beta-glucuronidase, encoded by 868159.3.1790_56.peg.
- 2-Hydroxy Carbamazepine Glucuronide + H2O => 2-Hydroxycarbamazepine + D-glucuronate in the cytosol. 2-Hydroxy Carbamazepine Glucuronide beta-glucuronidase, encoded by 868159.3.1790_56.peg.
- 2-Hydroxymetronidazole Glucuronide + H2O => 2-Hydroxymetronidazole + D-glucuronate in the cytosol. 2-Hydroxymetronidazole Glucuronide beta-glucuronidase, encoded by 868159.3.1790_56.peg.
- 3-hydroxy S-ibuprofen-glucuronide + H2O => 3-hydroxy S-ibuprofen + D-glucuronate + H+ in the cytosol. 3-hydroxy S-ibuprofen beta-glucuronidase, encoded by 868159.3.1790_56.peg.
- 3-Hydroxy Carbamazepine Glucuronide + H2O => 3-Hydroxycarbamazepine + D-glucuronate in the cytosol. 3-Hydroxy Carbamazepine Glucuronide beta-glucuronidase, encoded by 868159.3.1790_56.peg.
- 3-Hydroxydesloratadine Glucuronide + H2O => 3-Hydroxydesloratadine + D-glucuronate in the cytosol. 3-Hydroxydesloratadine Glucuronide beta-glucuronidase, encoded by 868159.3.1790_56.peg.
- 3-Hydroxy N-Desethylamiodarone Glucuronide (3-Hydroxy_MDEA_Glc) (M15) + H2O => 3-Hydroxy N-Desethylamiodarone (3-Hydroxy_MDEA) (M8) + D-glucuronate in the cytosol. 3-Hydroxy N-Desethylamiodarone Glucuronide (3-Hydroxy_MDEA_Glc) (M15) beta-glucuronidase, encoded by 868159.3.1790_56.peg.
- 3-Hydroxymorphinan O-Glucuronide + H2O => 3-Hydroxymorphinan + D-glucuronate in the cytosol. 3-Hydroxymorphinan O-Glucuronide beta-glucuronidase, encoded by 868159.3.1790_56.peg.
- 4-Dehydroxytempol 1-O-Glucuronide + H2O => 4-Dehydroxytempol + D-glucuronate + H+ in the cytosol. 4-Dehydroxytempol 1-O-Glucuronide beta-glucuronidase, encoded by 868159.3.1790_56.peg.
- 4-OH-midazolam-glucuronide + H2O => 4-OH-midazolam + D-glucuronate in the cytosol. 4-OH-midazolam-glucuronide beta-glucuronidase, encoded by 868159.3.1790_56.peg.
- 4-Hydroxydiclofenac Glucuronide + H2O => 4-Hydroxydiclofenac + D-glucuronate + H+ in the cytosol. 4-Hydroxydiclofenac Glucuronide beta-glucuronidase, encoded by 868159.3.1790_56.peg.
- 4-Hydroxybenzyl Ketoprofen Glucuronide + H2O => 4-Hydroxybenzyl Ketoprofen + D-glucuronate + H+ in the cytosol. 4-Hydroxybenzyl Ketoprofen Glucuronide beta-glucuronidase, encoded by 868159.3.1790_56.peg.
- 4-Hydroxy Levamisole Glucuronide + H2O => 4-Hydroxy Levamisole (M1) + D-glucuronate in the cytosol. 4-Hydroxy Levamisole Glucuronide beta-glucuronidase, encoded by 868159.3.1790_56.peg.
- 4-Hydroxymethamphetamine Glucuronide + H2O => 4-Hydroxymethamphetamine + D-glucuronate + H+ in the cytosol. 4-Hydroxymethamphetamine Glucuronide beta-glucuronidase, encoded by 868159.3.1790_56.peg.
- 4-Hydroxypropranolol Glucuronide + H2O => 4-Hydroxypropanolol + D-glucuronate in the cytosol. 4-Hydroxypropranolol Glucuronide beta-glucuronidase, encoded by 868159.3.1790_56.peg.
- 4-Hydroxy Triazolam Glucuronide + H2O => 4-Hydroxytriazolam + D-glucuronate in the cytosol. 4-Hydroxy Triazolam Glucuronide beta-glucuronidase, encoded by 868159.3.1790_56.peg.
- 4-Hydroxyvoriconazole Glucuronide + H2O => 4-Hydroxyvoriconazole + D-glucuronate + H+ in the cytosol. 4-Hydroxyvoriconazole Glucuronide beta-glucuronidase, encoded by 868159.3.1790_56.peg.
- 5-hydroxy-fluvastatin-glucuronide + H2O => 5-hydroxy-fluvastatin + D-glucuronate in the cytosol. 5-hydroxy-fluvastatin-glucuronide beta-glucuronidase, encoded by 868159.3.1790_56.peg.
- 5-Hydroxy-Sulfapyridine-O-Glucuronide + H2O => 5-Hydroxy-Sulfapyridine + D-glucuronate + H+ in the cytosol. 5-Hydroxy-Sulfapyridine-O-Glucuronide beta-glucuronidase, encoded by 868159.3.1790_56.peg.
- 6-beta-OH-gliclazide-glucuronide + H2O => 6-beta-OH-gliclazide + D-glucuronate in the cytosol. 6-beta-OH-gliclazide-glucuronide beta-glucuronidase, encoded by 868159.3.1790_56.peg.
- 6-hydroxy-fluvastatin-glucuronide + H2O => 6-hydroxy-fluvastatin + D-glucuronate in the cytosol. 6-hydroxy-fluvastatin-glucuronide beta-glucuronidase, encoded by 868159.3.1790_56.peg.
- 7-beta-OH-gliclazide-glucuronide + H2O => 7-beta-OH-gliclazide + D-glucuronate in the cytosol. 7-beta-OH-gliclazide beta-glucuronidase, encoded by 868159.3.1790_56.peg.
- 7-hydroxy-Efavirenz Glucuronide + H2O => 7-hydroxy-Efavirenz + D-glucuronate + H+ in the cytosol. 7-hydroxy-Efavirenz Glucuronide beta-glucuronidase, encoded by 868159.3.1790_56.peg.
- 8,14-Dihydroxyefavirenz Glucuronide + H2O => 8,14-Dihydroxyefavirenz + D-glucuronate + H+ in the cytosol. 8 14-Dihydroxyefavirenz Glucuronide beta-glucuronidase, encoded by 868159.3.1790_56.peg.
- 8-hydroxy-Efavirenz Glucuronide + H2O => 8-hydroxy-Efavirenz + D-glucuronate + H+ in the cytosol. 8-hydroxy-Efavirenz Glucuronide beta-glucuronidase, encoded by 868159.3.1790_56.peg.
- 5-Aminosalicylic Acid (Mesalamine) + Acetyl-CoA => N-Acetyl-5-Aminosalicylic Acid + CoA in the cytosol. 5-aminosalicylic acid acetylation, encoded by 868159.3.1648_48.peg.
- Acetaminophen glucuronide + H2O => acetaminophen/ paracetamol + D-glucuronate in the cytosol. Acetaminophen glucuronide beta-glucuronidase, encoded by 868159.3.1790_56.peg.
- Acetaminophen Glucuronide + H2O => acetaminophen/ paracetamol + D-glucuronate in the cytosol. Acetaminophen Glucuronide beta-glucuronidase, encoded by 868159.3.1790_56.peg.
- Acetyl 4-Aminobenzoylglycine Glucuronide + H2O => Acetyl 4-Aminobenzoylglycine + D-glucuronate in the cytosol. Acetyl 4-Aminobenzoylglycine Glucuronide beta-glucuronidase, encoded by 868159.3.1790_56.peg.
- O2 [periplasm] + R788 (Fostamatinib) [periplasm] => CO2 [periplasm] + H+ [cytosol] + phosphate [cytosol] + R406 [periplasm]. Glycerone Phosphate Phosphohydrolase (Fostamatinib), periplasmatic, no gene assigned.
- 4-Hydroxyalprazolam Glucuronide + H2O => 4-Hydroxyalprazolam + D-glucuronate in the cytosol. 4-Hydroxyalprazolam Glucuronide beta-glucuronidase, encoded by 868159.3.1790_56.peg.
- Alpha-Hydroxyalprazolam Glucuronide + H2O => Alpha-Hydroxyalprazolam + D-glucuronate in the cytosol. Alpha-Hydroxyalprazolam Glucuronide beta-glucuronidase, encoded by 868159.3.1790_56.peg.
- Desmethylalfentanil Glucuronide (AM14 Glucuronide) + H2O => Desmethylalfentanil (AM14) + D-glucuronate + H+ in the cytosol. Desmethylalfentanil Glucuronide (AM14 Glucuronide) beta-glucuronidase, encoded by 868159.3.1790_56.peg.
- AM1c-glucuronide (cyclosporine) + H2O => AM1c (cyclosporine) + D-glucuronate in the cytosol. AM1c-glucuronide (cyclosporine) beta-glucuronidase, encoded by 868159.3.1790_56.peg.
- N-(4-Hydroxyphenyl)Propanamide Glucuronide (AM5 Glucuronide) + H2O => N-(4-Hydroxyphenyl)Propanamide (AM5) + D-glucuronate + H+ in the cytosol. N-(4-Hydroxyphenyl)Propanamide Glucuronide (AM5 Glucuronide) beta-glucuronidase, encoded by 868159.3.1790_56.peg.
- Desmethylnoralfentanil Glucuronide (AM6 Glucuronide) + H2O => Desmethylnoralfentanil (AM6) + D-glucuronate + H+ in the cytosol. Desmethylnoralfentanil Glucuronide (AM6 Glucuronide) beta-glucuronidase, encoded by 868159.3.1790_56.peg.
- Carboxylamiodarone Glucuronide (M19) + H2O => Carboxylamiodarone (M12) + D-glucuronate + H+ in the cytosol. Carboxylamiodarone Glucuronide (M19) beta-glucuronidase, encoded by 868159.3.1790_56.peg.
- Amiodarone Glucuronide (M16) + H2O => Amiodarone + D-glucuronate + H+ in the cytosol. Amiodarone Glucuronide (M16) beta-glucuronidase, encoded by 868159.3.1790_56.peg.
- Amantadine M6 Glucuronide + H2O => Oxidation Product Of M3 M6 + D-glucuronate in the cytosol. Amantadine M6 Glucuronide beta-glucuronidase, encoded by 868159.3.1790_56.peg.
- 4-Aminobenzoylglycine Glucuronide + H2O => 4-Aminobenzoylglycine + D-glucuronate in the cytosol. 4-Aminobenzoylglycine Glucuronide beta-glucuronidase, encoded by 868159.3.1790_56.peg.
- atorvastatin-acyl-glucuronide / G2 => atorvastatin-lactone + D-glucuronate in the cytosol. atorvastatin-acyl-glucuronide / G2 beta-glucuronidase, encoded by 868159.3.1790_56.peg.
- atorvastatin-ether-glucuronide -G1 + 2 H2O => atorvastatin-acid + 2 D-glucuronate in the cytosol. atorvastatin-ether-glucuronide -G1 beta-glucuronidase, encoded by 868159.3.1790_56.peg.
- atorvastatin-lactone-ether-glucuronide / G3 + H2O => atorvastatin-lactone + D-glucuronate in the cytosol. atorvastatin-lactone-ether-glucuronide / G3 beta-glucuronidase, encoded by 868159.3.1790_56.peg.
- Bis-(P-Hydroxy-Phenyl)-Pyridyl-2-Methane Glucuronide + H2O => (Bis-(P-Hydroxyphenyl)-Pyridyl-2-Methane + D-glucuronate + H+ in the cytosol. Bis-(P-Hydroxy-Phenyl)-Pyridyl-2-Methane Glucuronide beta-glucuronidase, encoded by 868159.3.1790_56.peg.
- BILR M10 + H2O => BILR 355 + D-glucuronate + H+ in the cytosol. BILR M10 beta-glucuronidase, encoded by 868159.3.1790_56.peg.
- BILR M12 + H2O => BILR M7 + D-glucuronate + H+ in the cytosol. BILR M12 beta-glucuronidase, encoded by 868159.3.1790_56.peg.
- BILR M15 + H2O => BILR M14 + D-glucuronate + H+ in the cytosol. BILR M15 beta-glucuronidase, encoded by 868159.3.1790_56.peg.
- BILR M16 + H2O => BILR 355 + D-glucuronate + H+ in the cytosol. BILR M16 beta-glucuronidase, encoded by 868159.3.1790_56.peg.
- Bosentan Glucuronide + H2O => Bosentan + D-glucuronate + H+ in the cytosol. Bosentan Glucuronide beta-glucuronidase, encoded by 868159.3.1790_56.peg.
- Benzoic Acid Glucuronide + H2O => benzoate + D-glucuronate + H+ in the cytosol. Benzoic Acid Glucuronide beta-glucuronidase, encoded by 868159.3.1790_56.peg.
- Chloramphenicol [periplasm] + H+ [cytosol] + NADPH [cytosol] <=> H2O [cytosol] + NADP+ [cytosol] + Nitrosochloramphenicol [periplasm]. Chloramphenicol Microbiota nitroreduction, periplasmatic, no gene assigned.
- S-carboxy ibuprofen glucuronide + H2O => S-carboxy ibuprofen + D-glucuronate + H+ in the cytosol. S-carboxy ibuprofen beta-glucuronidase, encoded by 868159.3.1790_56.peg.
- Carbamazepine Glucuronide + H2O => Carbamazepine + D-glucuronate in the cytosol. Carbamazepine Glucuronide beta-glucuronidase, encoded by 868159.3.1790_56.peg.
- 4 H+ [cytosol] + 0.5 O2 [cytosol] + Ubiquinol-8 [cytosol] => H2O [cytosol] + 4 H+ [periplasm] + Ubiquinone-8 [cytosol]. Cytochrome Cbb3 oxidase (Ubiquinol), periplasmatic, no gene assigned.
- CD6168 Glucuronide + H2O => CD6168 + D-glucuronate + 2 H+ in the cytosol. CD6168 Glucuronide beta-glucuronidase, encoded by 868159.3.1790_56.peg.
- Chloramphenicol 3-Glucuronide + H2O => Chloramphenicol + D-glucuronate in the cytosol. Chloramphenicol 3-Glucuronide beta-glucuronidase, encoded by 868159.3.1790_56.peg.
- Carboxycelecoxib Glucuronide + H2O => Carboxycelecoxib + D-glucuronate + H+ in the cytosol. Carboxycelecoxib Glucuronide beta-glucuronidase, encoded by 868159.3.1790_56.peg.
- Celecoxib Glucuronide + H2O => Celecoxib + D-glucuronate in the cytosol. Celecoxib Glucuronide beta-glucuronidase, encoded by 868159.3.1790_56.peg.
- Clopidogrel Acyl-Beta-D-Glucuronide + H2O => Clopidogrel Carboxylic Acid + D-glucuronate in the cytosol. Clopidogrel Acyl-Beta-D-Glucuronide beta-glucuronidase, encoded by 868159.3.1790_56.peg.
- cerivastatin-M1-glucuronide + H2O => cerivastatin-M1 + D-glucuronate in the cytosol. cerivastatin-M1-glucuronide beta-glucuronidase, encoded by 868159.3.1790_56.peg.
- cerivastatin-M23-glucuronide + H2O => cerivastatin-M23 + D-glucuronate in the cytosol. cerivastatin-M23-glucuronide beta-glucuronidase, encoded by 868159.3.1790_56.peg.
- Clonazepam [periplasm] + 3 H+ [cytosol] + 3 NADPH [cytosol] <=> 7-Aminoclonazepam [periplasm] + 2 H2O [cytosol] + 3 NADP+ [cytosol]. Clonazepam Microbiota nitroreduction, periplasmatic, no gene assigned.
- Deaminated Amiodarone Glucuronide (M14) + H2O => Deaminated Amiodarone (M5) + D-glucuronate in the cytosol. Deaminated Amiodarone Glucuronide (M14) beta-glucuronidase, encoded by 868159.3.1790_56.peg.
- Diclofenac Acyl Glucuronide + H2O => Diclofenac + D-glucuronate + H+ in the cytosol. Diclofenac Acyl Glucuronide beta-glucuronidase, encoded by 868159.3.1790_56.peg.
- Di-N-Desethylamiodarone Glucuronide Conjugate (DDEA_Glc) + H2O => Di-N-Desethylamiodarone (DDEA) + D-glucuronate in the cytosol. Di-N-Desethylamiodarone Glucuronide Conjugate (DDEA_Glc) beta-glucuronidase, encoded by 868159.3.1790_56.peg.
- Desmethylastemozole Glucuronide + H2O => Desmethylastemizole + D-glucuronate in the cytosol. Desmethylastemozole Glucuronide beta-glucuronidase, encoded by 868159.3.1790_56.peg.
- Digoxin 16-Glucuronide + H2O => Digoxin + D-glucuronate + H+ in the cytosol. Digoxin 16-Glucuronide beta-glucuronidase, encoded by 868159.3.1790_56.peg.
- Deleobuvir Glucuronide + H2O => Deleobuvir + D-glucuronate + 2 H+ in the cytosol. Deleobuvir Glucuronide beta-glucuronidase, encoded by 868159.3.1790_56.peg.
- Donepezil Metabolite M11 + H2O => 6-O-Desmethyldonepezil + D-glucuronate in the cytosol. Donepezil Metabolite M11 beta-glucuronidase, encoded by 868159.3.1790_56.peg.
- Donepezil Metabolite M12 + H2O => 5-O-Desmethyl Donepezil + D-glucuronate in the cytosol. Donepezil Metabolite M12 beta-glucuronidase, encoded by 868159.3.1790_56.peg.
- Donepezil Metabolite M13 + H2O => Donepezil Metabolite M9 + D-glucuronate in the cytosol. Donepezil Metabolite M13 beta-glucuronidase, encoded by 868159.3.1790_56.peg.
- Donepezil Metabolite M14 + H2O => Donepezil Metabolite M9 + D-glucuronate in the cytosol. Donepezil Metabolite M14 beta-glucuronidase, encoded by 868159.3.1790_56.peg.
- Etravarine Dihydroxylated Glucuronide + H2O => Etravarine Dihydroxylated (M4, M5, M6) + D-glucuronate + H+ in the cytosol. Etravarine Dihydroxylated Glucuronide beta-glucuronidase, encoded by 868159.3.1790_56.peg.
- Dihydroxyvoriconazole Glucuronide + H2O => Dihydroxyvoriconazole + D-glucuronate + H+ in the cytosol. Dihydroxyvoriconazole Glucuronide beta-glucuronidase, encoded by 868159.3.1790_56.peg.
- Dextrorphan O-Glucuronide + H2O => Dextrorphan + D-glucuronate + H+ in the cytosol. Dextrorphan O-Glucuronide beta-glucuronidase, encoded by 868159.3.1790_56.peg.
- Efavirenz Glucuronide + H2O => Efavirenz + D-glucuronate + H+ in the cytosol. Efavirenz Glucuronide beta-glucuronidase, encoded by 868159.3.1790_56.peg.
- Eltrombopag Glucuronide (M2) + H2O => Eltrombopag + D-glucuronate + H+ in the cytosol. Eltrombopag Glucuronide (M2) beta-glucuronidase, encoded by 868159.3.1790_56.peg.
- Eltrombopag M4 (Glucuronide Conjugate) + H2O => D-glucuronate + H+ + Sb_Y (Intermediate Of M4) in the cytosol. Eltrombopag M4 (Glucuronide Conjugate) beta-glucuronidase, encoded by 868159.3.1790_56.peg.
- 17beta-estradiol 3-glucosiduronic acid + H2O => Estradiol c + D-glucuronate + H+ in the cytosol. Estradiol-17-glucuronide beta-glucuronidase, encoded by 868159.3.1790_56.peg.
- 16-Glucuronide-estriol + H2O => Estriol c + D-glucuronate + H+ in the cytosol. Estriol-16-glucuronide beta-glucuronidase, encoded by 868159.3.1790_56.peg.
- estrone 3-glucosiduronic acid + H2O => Estrone cytosol + D-glucuronate + H+ in the cytosol. Estrone-3-glucuronide beta-glucuronidase, encoded by 868159.3.1790_56.peg.
- Ezetimibe Glucuronide + H2O => Ezetimibe + D-glucuronate in the cytosol. Ezetimibe Glucuronide beta-glucuronidase, encoded by 868159.3.1790_56.peg.
- 5-Fluorocytosine + H2O + H+ => 5-Fluorouracil + Ammonium in the cytosol. Cytosine Deaminase (5-Fluorocytosine), encoded by 868159.3.203.peg.
- 5-Fluorocytosine + H2O + H+ => 5-Fluorouracil + Ammonium in the periplasm. Cytosine Deaminase (5-Fluorocytosine), periplasmatic, no gene assigned.
- fluvstatin-glucuronide + H2O => fluvastatin + D-glucuronate in the cytosol. fluvstatin-glucuronide beta-glucuronidase, encoded by 868159.3.1790_56.peg.
- des-isopropyl-dihydro-fluvastatin-tetranor-glucuronide + H2O => des-isopropyl-dihydro-fluvastatin-tetranor + D-glucuronate in the cytosol. des-isopropyl-dihydro-fluvastatin-tetranor-glucuronide beta-glucuronidase, encoded by 868159.3.1790_56.peg.
- Galantamine Glucuronide + H2O => D-glucuronate + Galantamine in the cytosol. Galantamine Glucuronide beta-glucuronidase, encoded by 868159.3.1790_56.peg.
- Gemfibrozil 1-O-Beta-Glucuronide + H2O => D-glucuronate + Gemfibrozil + H+ in the cytosol. Gemfibrozil 1-O-Beta-Glucuronide beta-glucuronidase, encoded by 868159.3.1790_56.peg.
- M3 Glucuronide + H2O => D-glucuronate + Gemfibrozil M3 (Benzoic Acid Metabolite) + H+ in the cytosol. M3 Glucuronide beta-glucuronidase, encoded by 868159.3.1790_56.peg.
- M2 Glucuronide + H2O => D-glucuronate + Gemfibrozil M2 (Benzyl Alcohol Metabolite) + H+ in the cytosol. M2 Glucuronide beta-glucuronidase, encoded by 868159.3.1790_56.peg.
- M1 Glucuronide + H2O => D-glucuronate + Gemfibrozil M1 (4-Ring Hydroxylated Metabolite) + H+ in the cytosol. M1 Glucuronide beta-glucuronidase, encoded by 868159.3.1790_56.peg.
- glucuronide-thiomethyl-acetaminophen conjugate + H2O => D-glucuronate + thiomethyl-conjugate-acetaminophen in the cytosol. glucuronide-thiomethyl-acetaminophen conjugate beta-glucuronidase, encoded by 868159.3.1790_56.peg.
- ATP [cytosol] + H2O [cytosol] + potassium [periplasm] => ADP [cytosol] + H+ [periplasm] + potassium [cytosol] + phosphate [cytosol]. H+/K+ Gastric/Non-Gastric P-ATPase And ABC ATPase, periplasmatic (EC 3.6.3.10, 3.6.3.12), no gene assigned.
- H2O + Hesperetin 3,7-Diglucuronide => D-glucuronate + Hesperetin 7-O-Glucuronide (Aglycone Of Hesperidin) in the cytosol. Hesperetin 3 7-Diglucuronide beta-glucuronidase, encoded by 868159.3.1790_56.peg.
- H2O + Hesperetin 7-O-Glucuronide (Aglycone Of Hesperidin) => D-glucuronate + Hesperetin in the cytosol. Hesperetin 7-O-Glucuronide (Aglycone Of Hesperidin) beta-glucuronidase, encoded by 868159.3.1790_56.peg.
- H2O + Hesperetin 3,7-Diglucuronide => D-glucuronate + Hesperetin 3-O-Glucuronide (Aglycone Of Hesperidin) in the cytosol. Hesperetin 3 7-Diglucuronide beta-glucuronidase, encoded by 868159.3.1790_56.peg.
- H2O + Hesperetin 3-O-Glucuronide (Aglycone Of Hesperidin) => D-glucuronate + Hesperetin in the cytosol. Hesperetin 3-O-Glucuronide (Aglycone Of Hesperidin) beta-glucuronidase, encoded by 868159.3.1790_56.peg.
- H2O + Hesperetin 3-O-Glucuronide 7-Sulfate => D-glucuronate + H+ + Hesperetin 7-O-Sulfate in the cytosol. Hesperetin 3-O-Glucuronide 7-Sulfate beta-glucuronidase, encoded by 868159.3.1790_56.peg.
- H2O + Hesperetin 7-O-Glucuronide 3-Sulfate => D-glucuronate + H+ + Hesperetin 3-O-Sulfate in the cytosol. Hesperetin 7-O-Glucuronide 3-Sulfate beta-glucuronidase, encoded by 868159.3.1790_56.peg.
- H2O + ibuprofen acyl glucuronide => D-glucuronate + H+ + ibuprofen-S in the cytosol. ibuprofen acyl glucuronide beta-glucuronidase, encoded by 868159.3.1790_56.peg.
- H2O + Indomethacin Glucuronide => D-glucuronate + H+ + Indomethacin in the cytosol. Indomethacin Glucuronide beta-glucuronidase, encoded by 868159.3.1790_56.peg.
- H2O + Indanyl Glucuronide M1 => D-glucuronate + H+ + Indinavir in the cytosol. Indanyl Glucuronide M1 beta-glucuronidase, encoded by 868159.3.1790_56.peg.
- Acetyl-CoA + Isoniazid <=> N-Acetylisoniazid + CoA in the cytosol. 5-aminosalicylic acid acetylation, encoded by 868159.3.1648_48.peg.
- H2O + Isosorbide 5-Mononitrate 2-Beta-D-Glucuronide => D-glucuronate + Isosorbide 5-Mononitrate in the cytosol. Isosorbide 5-Mononitrate 2-Beta-D-Glucuronide beta-glucuronidase, encoded by 868159.3.1790_56.peg.
- H2O + Ketoprofen Glucuronide => D-glucuronate + H+ + Ketoprofen (2-(3-Benzoylphenyl)Propionic Acid) in the cytosol. Ketoprofen Glucuronide beta-glucuronidase, encoded by 868159.3.1790_56.peg.
- H2O + Losartan-N1-glucuronide => D-glucuronate + H+ + Losartan in the cytosol. Losartan-N1-glucuronide beta-glucuronidase, encoded by 868159.3.1790_56.peg.
- H2O + Losartan-M4 (glucuronide derivative) => D-glucuronate + H+ + Losartan-E3174/ losartan-M6 in the cytosol. Losartan-M4 (glucuronide derivative) beta-glucuronidase, encoded by 868159.3.1790_56.peg.
- H2O + Losartan-N2-glucuronide / Losartan-M7 => D-glucuronate + H+ + Losartan in the cytosol. Losartan-N2-glucuronide / Losartan-M7 beta-glucuronidase, encoded by 868159.3.1790_56.peg.
- H2O + Midazolam-Glucuronide => D-glucuronate + H+ + Midazolam in the cytosol. Midazolam-glucuronide beta-glucuronidase, encoded by 868159.3.1790_56.peg.
- H2O + Midazolam Glucuronide => D-glucuronate + Midazolam in the cytosol. Midazolam Glucuronide beta-glucuronidase, encoded by 868159.3.1790_56.peg.
- H2O + Misonidazole Glucuronide => D-glucuronate + Misonidazole in the cytosol. Misonidazole Glucuronide beta-glucuronidase, encoded by 868159.3.1790_56.peg.
- H2O + Morphine 3-Glucuronide => D-glucuronate + H+ + Morphine in the cytosol. Morphine 3-Glucuronide beta-glucuronidase, encoded by 868159.3.1790_56.peg.
- H2O + Morphine 6-Glucuronide => D-glucuronate + H+ + Morphine in the cytosol. Morphine 6-Glucuronide beta-glucuronidase, encoded by 868159.3.1790_56.peg.
- H2O + Metronidazole Beta-D-Glucuronide => D-glucuronate + Metronidazole in the cytosol. Metronidazole Beta-D-Glucuronide beta-glucuronidase, encoded by 868159.3.1790_56.peg.
- H2O + Nisoldipine (M5) Glucuronide => D-glucuronate + H+ + Nisoldipine (M5) in the cytosol. Nisoldipine (M5) Glucuronide beta-glucuronidase, encoded by 868159.3.1790_56.peg.
- H2O + H+ + Norverapamil Glucuronide => D-glucuronate + Norverapamil in the cytosol. Norverapamil Glucuronide beta-glucuronidase, encoded by 868159.3.1790_56.peg.
- Norverapamil [cytosol] => Norverapamil [periplasm]. beta-glucuronidase reaction product export Norverapamil, periplasmatic, no gene assigned.
- 3 H+ [periplasm] + 3 NADPH [cytosol] + Nitrazepam, Benzalin, Neozepam [periplasm] <=> 7-Amino Nitrozepam [periplasm] + 2 H2O [periplasm] + 3 NADP+ [cytosol]. Nitrazepam Microbiota nitroreduction, periplasmatic, no gene assigned.
- N-Hydroxylated Phenacetin Glucuronide + H2O => N-Hydroxylated Phenacetin + D-glucuronate in the cytosol. N-Hydroxylated Phenacetin Glucuronide beta-glucuronidase, encoded by 868159.3.1790_56.peg.
- H2O + O-Desmethylepigalantamine Glucuronide => D-glucuronate + O-Desmethylepigalantamine in the cytosol. O-Desmethylepigalantamine Glucuronide beta-glucuronidase, encoded by 868159.3.1790_56.peg.
- H2O + O-Desmethylgalantamine Glucuronide => D-glucuronate + O-Desmethylgalantamine in the cytosol. O-Desmethylgalantamine Glucuronide beta-glucuronidase, encoded by 868159.3.1790_56.peg.
- H2O + Etravarine Monohydroxylated Glucuronide (M7) => D-glucuronate + H+ + Etravarine Monohydroxylated (M1, M2, M3) in the cytosol. Etravarine Monohydroxylated Glucuronide (M7) beta-glucuronidase, encoded by 868159.3.1790_56.peg.
- H2O + Phenobarbital O-Glucuronide => D-glucuronate + P-Hydroxyphenobarbital in the cytosol. Phenobarbital O-Glucuronide beta-glucuronidase, encoded by 868159.3.1790_56.peg.
- H2O + 3-(3-Hydroxyphenyl)Propionate Glucuronide => D-glucuronate + p-hydroxyphenylpropionic acid in the cytosol. 3-(3-Hydroxyphenyl)Propionate Glucuronide beta-glucuronidase, encoded by 868159.3.1790_56.peg.
- H2O + Phenacetin Glucuronide => N-Hydroxylated Phenacetin + D-glucuronate in the cytosol. Phenacetin Glucuronide beta-glucuronidase, encoded by 868159.3.1790_56.peg.
- H2O + Probenecid Acyl Beta-D-Glucuronide => D-glucuronate + H+ + Probenecid in the cytosol. Probenecid Acyl Beta-D-Glucuronide beta-glucuronidase, encoded by 868159.3.1790_56.peg.
- H2O + Prontosil Glucuronide => D-glucuronate + Prontosil in the cytosol. Prontosil Glucuronide beta-glucuronidase, encoded by 868159.3.1790_56.peg.
- H2O + Propranolol Glucuronide => D-glucuronate + Propranolol in the cytosol. Propranolol Glucuronide beta-glucuronidase, encoded by 868159.3.1790_56.peg.
- H2O + Paroxetine Mii Glucuronide => D-glucuronate + H+ + Paroxetine Mii in the cytosol. Paroxetine Mii Glucuronide beta-glucuronidase, encoded by 868159.3.1790_56.peg.
- H2O + Paroxetine Mi Glucuronide => D-glucuronate + H+ + Paroxetine Mi in the cytosol. Paroxetine Mi Glucuronide beta-glucuronidase, encoded by 868159.3.1790_56.peg.
- 2 H2O + pitavastatin-glucuronide => 2 D-glucuronate + 2 H+ + pitavastatin in the cytosol. pitavastatin-glucuronide beta-glucuronidase, encoded by 868159.3.1790_56.peg.
- H2O + pravastatin glucuronide => D-glucuronate + pravastatin in the cytosol. pravastatin glucuronide beta-glucuronidase, encoded by 868159.3.1790_56.peg.
- H2O + Lactam N-Glucuronide Of R406 => D-glucuronate + H+ + R406 in the cytosol. Lactam N-Glucuronide Of R406 beta-glucuronidase, encoded by 868159.3.1790_56.peg.
- H2O + Glucuronide R529 => D-glucuronate + H+ + R529 in the cytosol. Glucuronide R529 beta-glucuronidase, encoded by 868159.3.1790_56.peg.
- H2O + regorafenib-N-ß-glucuronide => D-glucuronate + H+ + Regorafenib in the cytosol. Regorafenib-glucuronide beta-glucuronidase, encoded by 868159.3.1790_56.peg.
- H2O + Repaglinide Acyl-Beta-D-Glucuronide => D-glucuronate + H+ + Repaglinide in the cytosol. Repaglinide Acyl-Beta-D-Glucuronide beta-glucuronidase, encoded by 868159.3.1790_56.peg.
- H2O + SKF 104557 Carbamyl Glucuronide => CO2 + D-glucuronate + H+ + SKF 104557 (N-Despropyl Ropinirole) in the cytosol. SKF 104557 Carbamyl Glucuronide beta-glucuronidase, encoded by 868159.3.1790_56.peg.
- H2O + SKF 96990 Glucuronide => D-glucuronate + SKF 96990 in the cytosol. SKF 96990 Glucuronide beta-glucuronidase, encoded by 868159.3.1790_56.peg.
- H2O + SKF 89124 Glucuronide => D-glucuronate + Hydroxy Ropinirole in the cytosol. SKF 89124 Glucuronide beta-glucuronidase, encoded by 868159.3.1790_56.peg.
- 2 H2O + rosuvastatin-glucuronide => 2 D-glucuronate + 2 H+ + rosuvastatin in the cytosol. rosuvastatin-glucuronide beta-glucuronidase, encoded by 868159.3.1790_56.peg.
- R-6-Hydroxywarfarin Glucuronate + H2O => R-6-Hydroxywarfarin + D-glucuronate + 2 H+ in the cytosol. R-6-Hydroxywarfarin Glucuronate beta-glucuronidase, encoded by 868159.3.1790_56.peg.
- R-7-Hydroxy Warfarin Glucuronate + H2O => R-7-Hydroxywarfarin + D-glucuronate + 2 H+ in the cytosol. R-7-Hydroxy Warfarin Glucuronate beta-glucuronidase, encoded by 868159.3.1790_56.peg.
- R-8-Hydroxywarfarin Glucuronate + H2O => R-8-Hydroxywarfarin + D-glucuronate + 2 H+ in the cytosol. R-8-Hydroxywarfarin Glucuronate beta-glucuronidase, encoded by 868159.3.1790_56.peg.
- H2O + SCH 488128 => Ezetimibe + D-glucuronate in the cytosol. SCH 488128 beta-glucuronidase, encoded by 868159.3.1790_56.peg.
- H2O + SCH 57871 Glucuronide => D-glucuronate + SCH 57871 in the cytosol. SCH 57871 Glucuronide beta-glucuronidase, encoded by 868159.3.1790_56.peg.
- 2-Demethylmenaquinol 8 [cytosol] + selenate [periplasm] => 2-Demethylmenaquinone 8 [cytosol] + H2O [periplasm] + selenite [periplasm]. Selenate reductase (2-demethylmenaquinone), periplasmatic, no gene assigned.
- Menaquinol 8 [cytosol] + selenate [periplasm] => H2O [periplasm] + Menaquinone 8 [cytosol] + selenite [periplasm]. Selenate reductase (Menaquinol), periplasmatic, no gene assigned.
- H2O + Nw 1689 Acyl Glucuronide => D-glucuronate + H+ + Nw 1689 (N-Dealkylated Safinamide) in the cytosol. Nw 1689 Acyl Glucuronide beta-glucuronidase, encoded by 868159.3.1790_56.peg.
- H2O + Sulfathiazole Glucuronide => D-glucuronate + Sulfathiazole in the cytosol. Sulfathiazole Glucuronide beta-glucuronidase, encoded by 868159.3.1790_56.peg.
- H2O + simvastatin-acyl-glucuronide => D-glucuronate + H+ + simvastatin dihydroxy acid form in the cytosol. simvastatin-acyl-glucuronide beta-glucuronidase, encoded by 868159.3.1790_56.peg.
- H2O + 2-Sulfamoylacetylphenol Glucuronide => D-glucuronate + H+ + 2-Sulfamoylacetylphenol in the cytosol. 2-Sulfamoylacetylphenol Glucuronide beta-glucuronidase, encoded by 868159.3.1790_56.peg.
- H2O + SN38 glucuronide => D-glucuronate + H+ + SN-38 in the cytosol. SN38 glucuronide beta-glucuronidase, encoded by 868159.3.1790_56.peg.
- H2O + Sulfinpyrazone Glucuronide => D-glucuronate + Sulfinpyrazone in the cytosol. Sulfinpyrazone Glucuronide beta-glucuronidase, encoded by 868159.3.1790_56.peg.
- H2O + Sulfinpyrazone Sulfone Glucuronide => D-glucuronate + Sulfinpyrazone Sulfone in the cytosol. Sulfinpyrazone Sulfone Glucuronide beta-glucuronidase, encoded by 868159.3.1790_56.peg.
- H2O + Sitagliptin M3 (Ether Glucuronide Conjugate Of A Hydroxylated Derivative) => D-glucuronate + Sitagliptin in the cytosol. Sitagliptin M3 (Ether Glucuronide Conjugate Of A Hydroxylated Derivative) beta-glucuronidase, encoded by 868159.3.1790_56.peg.
- H2O + H+ + Sitagliptin M4 (N-Carbomyl Glucuronide Conjugate) => CO2 + D-glucuronate + Sitagliptin in the cytosol. Sitagliptin M4 (N-Carbomyl Glucuronide Conjugate) beta-glucuronidase, encoded by 868159.3.1790_56.peg.
- S-4-Hydroxywarfarin Glucuronate + H2O => S-4-Hydroxywarfarin + D-glucuronate + 2 H+ in the cytosol. S-4-Hydroxywarfarin Glucuronate beta-glucuronidase, encoded by 868159.3.1790_56.peg.
- S-6-Hydroxywarfarin Glucuronate + H2O => S-6-Hydroxywarfarin + D-glucuronate + 2 H+ in the cytosol. S-6-Hydroxywarfarin Glucuronate beta-glucuronidase, encoded by 868159.3.1790_56.peg.
- H2O + N-(2-Methyl-3-Chlorophenyl)-Anthranilic Acid => D-glucuronate + H+ + Tolfenamic Acid in the cytosol. N-(2-Methyl-3-Chlorophenyl)-Anthranilic Acid beta-glucuronidase, encoded by 868159.3.1790_56.peg.
- H2O + Troglitazone Glucuronide => D-glucuronate + Troglitazone in the cytosol. Troglitazone Glucuronide beta-glucuronidase, encoded by 868159.3.1790_56.peg.
- 2 H+ [periplasm] + NADH [cytosol] + NADP+ [cytosol] => 2 H+ [cytosol] + NAD+ [cytosol] + NADPH [cytosol]. NAD(P) transhydrogenase, periplasmatic (EC 1.6.1.1), no gene assigned.
- H2O + N-(2-Hydroxymethyl-3-Chlorophenyl)-Anthranilic Acid => D-glucuronate + H+ + Tolfenamic Acid 2 in the cytosol. N-(2-Hydroxymethyl-3-Chlorophenyl)-Anthranilic Acid beta-glucuronidase, encoded by 868159.3.1790_56.peg.
- H2O + N-(2-Hydroxymethyl-3-Chloro-4-Hydroxyphenyl)-Anthranilic Acid => D-glucuronate + H+ + Tolfenamic Acid 2A in the cytosol. N-(2-Hydroxymethyl-3-Chloro-4-Hydroxyphenyl)-Anthranilic Acid beta-glucuronidase, encoded by 868159.3.1790_56.peg.
- H2O + N-(2-Formyl-3-Chlorophenyl) Anthranilic Acid => D-glucuronate + H+ + Tolfenamic Acid 3 in the cytosol. N-(2-Formyl-3-Chlorophenyl) Anthranilic Acid beta-glucuronidase, encoded by 868159.3.1790_56.peg.
- H2O + Tolfenamic Acid M4A => D-glucuronate + H+ + Tolfenamic Acid 1A in the cytosol. Tolfenamic Acid M4A beta-glucuronidase, encoded by 868159.3.1790_56.peg.
- H2O + N-(2-Methyl-3- Chloro-4-Hydroxyphenyl)-Anthranilic Acid => D-glucuronate + H+ + Tolfenamic Acid 1A in the cytosol. N-(2-Methyl-3- Chloro-4-Hydroxyphenyl)-Anthranilic Acid beta-glucuronidase, encoded by 868159.3.1790_56.peg.
- H2O + Tolfenamic Acid M5A => D-glucuronate + Tolfenamic Acid 1B in the cytosol. Tolfenamic Acid M5A beta-glucuronidase, encoded by 868159.3.1790_56.peg.
- H2O + Tolfenamic Acid M5B => D-glucuronate + N-(2-Methyl-3-Chloro-5-Hydroxyphenyl)-Anthranilic Acid in the cytosol. Tolfenamic Acid M5B beta-glucuronidase, encoded by 868159.3.1790_56.peg.
- H2O + N-(2-Methyl-3-Chloro-5-Hydroxyphenyl)-Anthranilic Acid => D-glucuronate + H+ + Tolfenamic Acid 1B in the cytosol. N-(2-Methyl-3-Chloro-5-Hydroxyphenyl)-Anthranilic Acid beta-glucuronidase, encoded by 868159.3.1790_56.peg.
- H2O + N-(2-Carboxy-3-Chlorophenyl)-Anthranilic Acid => D-glucuronate + H+ + Tolfenamic Acid 4 in the cytosol. N-(2-Carboxy-3-Chlorophenyl)-Anthranilic Acid beta-glucuronidase, encoded by 868159.3.1790_56.peg.
- H2O + N-(2-Methyl-3-Chloro-4-Metoxyphenyl)-Anthranilic Acid => D-glucuronate + H+ + Tolfenamic Acid 1X in the cytosol. N-(2-Methyl-3-Chloro-4-Metoxyphenyl)-Anthranilic Acid beta-glucuronidase, encoded by 868159.3.1790_56.peg.
- H2O + Telmisartan Glucuronide => D-glucuronate + H+ + Telmisartan in the cytosol. Telmisartan Glucuronide beta-glucuronidase, encoded by 868159.3.1790_56.peg.
- H2O + Tolcapone N-Acetyl Amino Glucuronide => D-glucuronate + Tolcapone N-Acetyl Amino Metabolite in the cytosol. Tolcapone N-Acetyl Amino Glucuronide beta-glucuronidase, encoded by 868159.3.1790_56.peg.
- H2O + Tolcapone Amine Glucuronide => D-glucuronate + Tolcapone Amine Derivative in the cytosol. Tolcapone Amine Glucuronide beta-glucuronidase, encoded by 868159.3.1790_56.peg.
- H2O + Tolcapone 3-Beta-D-Glucuronide => D-glucuronate + Tolcapone in the cytosol. Tolcapone 3-Beta-D-Glucuronide beta-glucuronidase, encoded by 868159.3.1790_56.peg.
- H2O + Tempol 1-O-Glucuronide And 4-O-Glucoside => D-glucuronate + H+ + Tempol 4-O-Glucoside in the cytosol. Tempol 1-O-Glucuronide And 4-O-Glucoside beta-glucuronidase, encoded by 868159.3.1790_56.peg.
- H2O + Tempol 4-O-Glucuronide => D-glucuronate + H+ + Tempol Hydroxylamine in the cytosol. Tempol 4-O-Glucuronide beta-glucuronidase, encoded by 868159.3.1790_56.peg.
- H2O + thiomethyl-sulphoxide-acetaminophen-glucuronide => D-glucuronate + thiomethyl-sulphoxide-conjugate-acetaminophen in the cytosol. thiomethyl-sulphoxide-acetaminophen-glucuronide beta-glucuronidase, encoded by 868159.3.1790_56.peg.
- 2 S-Adenosyl-L-homocysteine + Eltrombopag M3 (Glucuronide Conjugate) + 4 H+ + 2 NADH => 2 S-Adenosyl-L-methionine + D-glucuronate + 2 NAD+ + Sb-611855 (Intermediate Of M3) in the cytosol. Eltrombopag M3 (Glucuronide Conjugate) beta-glucuronidase, encoded by 868159.3.1790_56.peg.
- S-Adenosyl-L-methionine + glucuronide-conjugate of 3-methoxy-acetaminophen + H2O => 3-methoxy-acetaminophen + S-Adenosyl-L-homocysteine + D-glucuronate + H+ in the cytosol. glucuronide-conjugate of 3-methoxy-acetaminophen beta-glucuronidase, encoded by 868159.3.1790_56.peg.

Genes: 868159.3.1790_56.peg, 868159.3.1648_48.peg, 868159.3.203.peg

Subsystem: Drug metabolism